testExtractMetModel (opencobra/cobratoolbox), a genome-scale metabolic model of Homo sapiens: subsystems with one or two reactions (part 1 of 4)

Citric acid cycle
- ATP + Coenzyme A + Citrate → ADP + hydrogenphosphate + Acetyl-CoA + Oxaloacetate in the cytosol. ATP-Citrate lyase (EC 2.3.3.8), encoded by (ACLY) or (ACLY). PMID 2295639. ATP dependent citrate lyase.  Reaction is reversible in KEGG (new EC 2.3.3.8) NCD
- Coenzyme A + ATP + Succinate ⇌ ADP + hydrogenphosphate + Succinyl-CoA in the mitochondrion. Succinate--CoA ligase (ADP-forming) (EC 6.2.1.5), encoded by SUCLG1 and SUCLA2. PMID 9765291. MIPS: cofactor ATP IF changed EC from 6.2.1.4 to 6.2.1.5 - NCD

Alanine and aspartate metabolism
- ATP + L-aspartate(1-) + L-citrulline → proton + AMP + Diphosphate + N(omega)-(L-Arginino)succinate in the cytosol. argininosuccinate synthase (EC 6.3.4.5), encoded by (ASS1) or (ASS1).
- Water + ATP + L-aspartate(1-) + L-glutamine → proton + L-glutamate(1-) + AMP + Diphosphate + L-asparagine in the cytosol. asparagine synthase (glutamine-hydrolysing) (EC 6.3.5.4), encoded by (ASNS) or (ASNS) or (ASNS). PMID 2564390, 2886907.

Transport, lysosomal
- Water [cytosol] + ATP [cytosol] → ADP [cytosol] + hydrogenphosphate [cytosol] + proton [lysosome]. V-type ATPase, H+ transporting, lysosomal (EC 3.6.3.14), encoded by (ATP6V0A4 and ATP6V0B and ATP6V0C and ATP6V0E1 and ATP6V0D2 or ATP6V0A4 and ATP6V0B and ATP6V0C and ATP6V0E1 and ATP6V0D1 or ATP6V0B and ATP6V0C and ATP6V0E1 and ATP6V0A1 and ATP6V0D2 or ATP6V0B and ATP6V0C and ATP6V0E1 and ATP6V0A1 and ATP6V0D1 or ATP6V0B and ATP6V0C and ATP6V0E1 and ATP6V0A4 and ATP6V0D2 or ATP6V0B and ATP6V0C and ATP6V0E1 and TCIRG1 and ATP6V0D1 or ATP6V0B and ATP6V0C and ATP6V0E1 and ATP6V0D2 and ATP6V0A4 or ATP6V0B and ATP6V0C and ATP6V0E1 and ATP6V0D1 and ATP6V0A2 or ATP6V0B and ATP6V0C and ATP6V0E1 and TCIRG1 and ATP6V0D2 or ATP6V0B and ATP6V0C and ATP6V0E1 and ATP6V0A4 and ATP6V0D1 or ATP6V0B and ATP6V0C and ATP6V0E1 and ATP6V0D2 and ATP6V0A2 or ATP6V0B and ATP6V0C and ATP6V0E1 and ATP6V0D1 and ATP6V0A4 or ATP6V0B and ATP6V0C and ATP6V0E1 and TCIRG1 and ATP6V0D2 or ATP6V0B and ATP6V0C and ATP6V0E1 and TCIRG1 and ATP6V0D1) and (ATP6V1D and ATP6V1F and ATP6V1E1 and ATP6V1C2 and ATP6V1A and ATP6V1H and ATP6V1G1 and ATP6V1B2 or ATP6V1D and ATP6V1F and ATP6V1G3 and ATP6V1C2 and ATP6V1B1 and ATP6V1E2 and ATP6V1H and ATP6V1A or ATP6V1D and ATP6V1H and ATP6V1F and ATP6V1G2 and ATP6V1E2 and ATP6V1A and ATP6V1B2 and ATP6V1C1 or ATP6V1D and ATP6V1F and ATP6V1C2 and ATP6V1G2 and ATP6V1A and ATP6V1E2 and ATP6V1H and ATP6V1B2 or ATP6V1D and ATP6V1F and ATP6V1G2 and ATP6V1H and ATP6V1E1 and ATP6V1C1 and ATP6V1A and ATP6V1B2 or ATP6V1D and ATP6V1H and ATP6V1F and ATP6V1G2 and ATP6V1E1 and ATP6V1A and ATP6V1C1 and ATP6V1B2 or ATP6V1D and ATP6V1H and ATP6V1F and ATP6V1G3 and ATP6V1E1 and ATP6V1B1 and ATP6V1A and ATP6V1C1 or ATP6V1D and ATP6V1F and ATP6V1C2 and ATP6V1E2 and ATP6V1G3 and ATP6V1H and ATP6V1A and ATP6V1B2 or ATP6V1D and ATP6V1F and ATP6V1G3 and ATP6V1E1 and ATP6V1B1 and ATP6V1A and ATP6V1H and ATP6V1C1 or ATP6V1D and ATP6V1F and ATP6V1H and ATP6V1E1 and ATP6V1C2 and ATP6V1G2 and ATP6V1B1 and ATP6V1A or ATP6V1D and ATP6V1F and ATP6V1G2 and ATP6V1C1 and ATP6V1A and ATP6V1E2 and ATP6V1H and ATP6V1B2 or ATP6V1D and ATP6V1H and ATP6V1F and ATP6V1A and ATP6V1E2 and ATP6V1G1 and ATP6V1C1 and ATP6V1B2 or ATP6V1D and ATP6V1H and ATP6V1F and ATP6V1G2 and ATP6V1C2 and ATP6V1B1 and ATP6V1E2 and ATP6V1A or ATP6V1D and ATP6V1F and ATP6V1G2 and ATP6V1B1 and ATP6V1E1 and ATP6V1C1 and ATP6V1A and ATP6V1H or ATP6V1D and ATP6V1F and ATP6V1E2 and ATP6V1G3 and ATP6V1H and ATP6V1A and ATP6V1B2 and ATP6V1C1 or ATP6V1D and ATP6V1H and ATP6V1F and ATP6V1G2 and ATP6V1E2 and ATP6V1C1 and ATP6V1A and ATP6V1B2 or ATP6V1D and ATP6V1F and ATP6V1H and ATP6V1E1 and ATP6V1B1 and ATP6V1A and ATP6V1G3 and ATP6V1C1 or ATP6V1D and ATP6V1H and ATP6V1F and ATP6V1G2 and ATP6V1E1 and ATP6V1C1 and ATP6V1B1 and ATP6V1A or ATP6V1D and ATP6V1F and ATP6V1E1 and ATP6V1A and ATP6V1H and ATP6V1G3 and ATP6V1C1 and ATP6V1B2 or ATP6V1D and ATP6V1H and ATP6V1F and ATP6V1G2 and ATP6V1B1 and ATP6V1E2 and ATP6V1C1 and ATP6V1A or ATP6V1D and ATP6V1F and ATP6V1G2 and ATP6V1E2 and ATP6V1H and ATP6V1A and ATP6V1B2 and ATP6V1C1 or ATP6V1D and ATP6V1H and ATP6V1F and ATP6V1B1 and ATP6V1A and ATP6V1E2 and ATP6V1G1 and ATP6V1C1 or ATP6V1D and ATP6V1H and ATP6V1F and ATP6V1G2 and ATP6V1B1 and ATP6V1E2 and ATP6V1C1 and ATP6V1A or ATP6V1D and ATP6V1F and ATP6V1G3 and ATP6V1C2 and ATP6V1B1 and ATP6V1A and ATP6V1E2 and ATP6V1H or ATP6V1D and ATP6V1F and ATP6V1C2 and ATP6V1B1 and ATP6V1E2 and ATP6V1G3 and ATP6V1H and ATP6V1A or ATP6V1D and ATP6V1F and ATP6V1G2 and ATP6V1B1 and ATP6V1H and ATP6V1E1 and ATP6V1A and ATP6V1C1 or ATP6V1D and ATP6V1H and ATP6V1F and ATP6V1G3 and ATP6V1E1 and ATP6V1C1 and ATP6V1A and ATP6V1B2 or ATP6V1D and ATP6V1H and ATP6V1F and ATP6V1G3 and ATP6V1E2 and ATP6V1A and ATP6V1B2 and ATP6V1C1 or ATP6V1D and ATP6V1F and ATP6V1G3 and ATP6V1E1 and ATP6V1A and ATP6V1H and ATP6V1C1 and ATP6V1B2 or ATP6V1D and ATP6V1H and ATP6V1F and ATP6V1B1 and ATP6V1E2 and ATP6V1G3 and ATP6V1C1 and ATP6V1A or ATP6V1D and ATP6V1F and ATP6V1E2 and ATP6V1G3 and ATP6V1H and ATP6V1C1 and ATP6V1A and ATP6V1B2 or ATP6V1D and ATP6V1F and ATP6V1C2 and ATP6V1G2 and ATP6V1B1 and ATP6V1E2 and ATP6V1H and ATP6V1A or ATP6V1D and ATP6V1H and ATP6V1F and ATP6V1G3 and ATP6V1E1 and ATP6V1C2 and ATP6V1A and ATP6V1B2 or ATP6V1D and ATP6V1H and ATP6V1F and ATP6V1C2 and ATP6V1A and ATP6V1E2 and ATP6V1G1 and ATP6V1B2 or ATP6V1D and ATP6V1F and ATP6V1C1 and ATP6V1G2 and ATP6V1A and ATP6V1E2 and ATP6V1H and ATP6V1B2 or ATP6V1D and ATP6V1F and ATP6V1G3 and ATP6V1B1 and ATP6V1E2 and ATP6V1H and ATP6V1C1 and ATP6V1A or ATP6V1D and ATP6V1H and ATP6V1F and ATP6V1E1 and ATP6V1G2 and ATP6V1B1 and ATP6V1A and ATP6V1C1 or ATP6V1D and ATP6V1F and ATP6V1H and ATP6V1G3 and ATP6V1E1 and ATP6V1C2 and ATP6V1A and ATP6V1B2 or ATP6V1D and ATP6V1H and ATP6V1F and ATP6V1E1 and ATP6V1C1 and ATP6V1A and ATP6V1G3 and ATP6V1B2 or ATP6V1D and ATP6V1H and ATP6V1F and ATP6V1G2 and ATP6V1E2 and ATP6V1C1 and ATP6V1A and ATP6V1B2 or ATP6V1D and ATP6V1F and ATP6V1G2 and ATP6V1H and ATP6V1E1 and ATP6V1A and ATP6V1B2 and ATP6V1C1 or ATP6V1D and ATP6V1F and ATP6V1G2 and ATP6V1E1 and ATP6V1C1 and ATP6V1A and ATP6V1H and ATP6V1B2 or ATP6V1D and ATP6V1F and ATP6V1G2 and ATP6V1E2 and ATP6V1H and ATP6V1A and ATP6V1B2 and ATP6V1C1 or ATP6V1D and ATP6V1F and ATP6V1G3 and ATP6V1E1 and ATP6V1C1 and ATP6V1A and ATP6V1H and ATP6V1B2 or ATP6V1D and ATP6V1F and ATP6V1G3 and ATP6V1E2 and ATP6V1H and ATP6V1C1 and ATP6V1A and ATP6V1B2 or ATP6V1D and ATP6V1F and ATP6V1E1 and ATP6V1C1 and ATP6V1A and ATP6V1H and ATP6V1G1 and ATP6V1B2 or ATP6V1D and ATP6V1F and ATP6V1G2 and ATP6V1B1 and ATP6V1H and ATP6V1E1 and ATP6V1C1 and ATP6V1A or ATP6V1D and ATP6V1F and ATP6V1E1 and ATP6V1C2 and ATP6V1A and ATP6V1H and ATP6V1G3 and ATP6V1B2 or ATP6V1D and ATP6V1H and ATP6V1F and ATP6V1E1 and ATP6V1C2 and ATP6V1A and ATP6V1G1 and ATP6V1B2 or ATP6V1D and ATP6V1F and ATP6V1G3 and ATP6V1B1 and ATP6V1E2 and ATP6V1H and ATP6V1A and ATP6V1C1 or ATP6V1D and ATP6V1F and ATP6V1H and ATP6V1G3 and ATP6V1E1 and ATP6V1B1 and ATP6V1A and ATP6V1C1 or ATP6V1D and ATP6V1F and ATP6V1H and ATP6V1E1 and ATP6V1A and ATP6V1G3 and ATP6V1C1 and ATP6V1B2 or ATP6V1D and ATP6V1F and ATP6V1A and ATP6V1E2 and ATP6V1H and ATP6V1G1 and ATP6V1C1 and ATP6V1B2 or ATP6V1D and ATP6V1F and ATP6V1G2 and ATP6V1B1 and ATP6V1E2 and ATP6V1H and ATP6V1C1 and ATP6V1A or ATP6V1D and ATP6V1F and ATP6V1H and ATP6V1G3 and ATP6V1E1 and ATP6V1C1 and ATP6V1B1 and ATP6V1A or ATP6V1D and ATP6V1H and ATP6V1F and ATP6V1E1 and ATP6V1C2 and ATP6V1G2 and ATP6V1A and ATP6V1B2 or ATP6V1D and ATP6V1F and ATP6V1G2 and ATP6V1B1 and ATP6V1H and ATP6V1E1 and ATP6V1A and ATP6V1C1 or ATP6V1D and ATP6V1F and ATP6V1C2 and ATP6V1A and ATP6V1E2 and ATP6V1H and ATP6V1G1 and ATP6V1B2 or ATP6V1D and ATP6V1H and ATP6V1F and ATP6V1E1 and ATP6V1C1 and ATP6V1A and ATP6V1G1 and ATP6V1B2 or ATP6V1D and ATP6V1H and ATP6V1F and ATP6V1B1 and ATP6V1G3 and ATP6V1E1 and ATP6V1C1 and ATP6V1A or ATP6V1D and ATP6V1H and ATP6V1F and ATP6V1C1 and ATP6V1B1 and ATP6V1A and ATP6V1E2 and ATP6V1G1 or ATP6V1D and ATP6V1F and ATP6V1E1 and ATP6V1C2 and ATP6V1B1 and ATP6V1A and ATP6V1H and ATP6V1G3 or ATP6V1D and ATP6V1H and ATP6V1F and ATP6V1G2 and ATP6V1B1 and ATP6V1E2 and ATP6V1A and ATP6V1C1 or ATP6V1D and ATP6V1H and ATP6V1F and ATP6V1C2 and ATP6V1B1 and ATP6V1A and ATP6V1E2 and ATP6V1G1 or ATP6V1D and ATP6V1F and ATP6V1H and ATP6V1E1 and ATP6V1C2 and ATP6V1A and ATP6V1G3 and ATP6V1B2 or ATP6V1D and ATP6V1F and ATP6V1C2 and ATP6V1A and ATP6V1E2 and ATP6V1H and ATP6V1G3 and ATP6V1B2 or ATP6V1D and ATP6V1F and ATP6V1G2 and ATP6V1H and ATP6V1E1 and ATP6V1A and ATP6V1B2 and ATP6V1C1 or ATP6V1D and ATP6V1F and ATP6V1G2 and ATP6V1H and ATP6V1E1 and ATP6V1C2 and ATP6V1A and ATP6V1B2 or ATP6V1D and ATP6V1F and ATP6V1G3 and ATP6V1C2 and ATP6V1A and ATP6V1E2 and ATP6V1H and ATP6V1B2 or ATP6V1D and ATP6V1F and ATP6V1E1 and ATP6V1C1 and ATP6V1A and ATP6V1H and ATP6V1G3 and ATP6V1B2 or ATP6V1D and ATP6V1H and ATP6V1F and ATP6V1G3 and ATP6V1B1 and ATP6V1E2 and ATP6V1C1 and ATP6V1A or ATP6V1D and ATP6V1F and ATP6V1H and ATP6V1C2 and ATP6V1B1 and ATP6V1A and ATP6V1E2 and ATP6V1G1 or ATP6V1D and ATP6V1H and ATP6V1F and ATP6V1E2 and ATP6V1G3 and ATP6V1A and ATP6V1B2 and ATP6V1C1 or ATP6V1D and ATP6V1H and ATP6V1F and ATP6V1C2 and ATP6V1E2 and ATP6V1G3 and ATP6V1A and ATP6V1B2 or ATP6V1D and ATP6V1F and ATP6V1B1 and ATP6V1G1 and ATP6V1H and ATP6V1E1 and ATP6V1C1 and ATP6V1A or ATP6V1D and ATP6V1H and ATP6V1F and ATP6V1E1 and ATP6V1C1 and ATP6V1B1 and ATP6V1A and ATP6V1G1 or ATP6V1D and ATP6V1F and ATP6V1G2 and ATP6V1B1 and ATP6V1A and ATP6V1E2 and ATP6V1H and ATP6V1C1 or ATP6V1D and ATP6V1F and ATP6V1H and ATP6V1G3 and ATP6V1E1 and ATP6V1C2 and ATP6V1B1 and ATP6V1A or ATP6V1D and ATP6V1F and ATP6V1B1 and ATP6V1G1 and ATP6V1H and ATP6V1E1 and ATP6V1A and ATP6V1C1 or ATP6V1D and ATP6V1F and ATP6V1G1 and ATP6V1H and ATP6V1E1 and ATP6V1A and ATP6V1B2 and ATP6V1C1 or ATP6V1D and ATP6V1F and ATP6V1E1 and ATP6V1C2 and ATP6V1B1 and ATP6V1A and ATP6V1H and ATP6V1G1 or ATP6V1D and ATP6V1H and ATP6V1F and ATP6V1G2 and ATP6V1C2 and ATP6V1E2 and ATP6V1A and ATP6V1B2 or ATP6V1D and ATP6V1F and ATP6V1E1 and ATP6V1C2 and ATP6V1G2 and ATP6V1B1 and ATP6V1A and ATP6V1H or ATP6V1D and ATP6V1F and ATP6V1B1 and ATP6V1E2 and ATP6V1G3 and ATP6V1H and ATP6V1A and ATP6V1C1 or ATP6V1D and ATP6V1F and ATP6V1B1 and ATP6V1G3 and ATP6V1E1 and ATP6V1C1 and ATP6V1A and ATP6V1H or ATP6V1D and ATP6V1H and ATP6V1F and ATP6V1G3 and ATP6V1C2 and ATP6V1B1 and ATP6V1E2 and ATP6V1A or ATP6V1D and ATP6V1H and ATP6V1F and ATP6V1E1 and ATP6V1B1 and ATP6V1A and ATP6V1G3 and ATP6V1C1 or ATP6V1D and ATP6V1H and ATP6V1F and ATP6V1G3 and ATP6V1E2 and ATP6V1C1 and ATP6V1A and ATP6V1B2 or ATP6V1D and ATP6V1F and ATP6V1E1 and ATP6V1B1 and ATP6V1A and ATP6V1H and ATP6V1G1 and ATP6V1C1 or ATP6V1D and ATP6V1F and ATP6V1G2 and ATP6V1C2 and ATP6V1B1 and ATP6V1E2 and ATP6V1H and ATP6V1A or ATP6V1D and ATP6V1F and ATP6V1H and ATP6V1E1 and ATP6V1C1 and ATP6V1A and ATP6V1G3 and ATP6V1B2 or ATP6V1D and ATP6V1F and ATP6V1C2 and ATP6V1G2 and ATP6V1E2 and ATP6V1H and ATP6V1A and ATP6V1B2 or ATP6V1D and ATP6V1F and ATP6V1G2 and ATP6V1B1 and ATP6V1E2 and ATP6V1H and ATP6V1A and ATP6V1C1 or ATP6V1D and ATP6V1H and ATP6V1F and ATP6V1E1 and ATP6V1A and ATP6V1G1 and ATP6V1C1 and ATP6V1B2 or ATP6V1D and ATP6V1F and ATP6V1G2 and ATP6V1B1 and ATP6V1A and ATP6V1E2 and ATP6V1H and ATP6V1C1 or ATP6V1D and ATP6V1F and ATP6V1G2 and ATP6V1B1 and ATP6V1H and ATP6V1E1 and ATP6V1C1 and ATP6V1A or ATP6V1D and ATP6V1H and ATP6V1F and ATP6V1G2 and ATP6V1E1 and ATP6V1C1 and ATP6V1A and ATP6V1B2 or ATP6V1D and ATP6V1F and ATP6V1G2 and ATP6V1H and ATP6V1E1 and ATP6V1C1 and ATP6V1A and ATP6V1B2 or ATP6V1D and ATP6V1F and ATP6V1G3 and ATP6V1C1 and ATP6V1A and ATP6V1E2 and ATP6V1H and ATP6V1B2 or ATP6V1D and ATP6V1H and ATP6V1F and ATP6V1G3 and ATP6V1E1 and ATP6V1A and ATP6V1C1 and ATP6V1B2 or ATP6V1D and ATP6V1F and ATP6V1G2 and ATP6V1C2 and ATP6V1A and ATP6V1E2 and ATP6V1H and ATP6V1B2 or ATP6V1D and ATP6V1F and ATP6V1G3 and ATP6V1E2 and ATP6V1H and ATP6V1A and ATP6V1B2 and ATP6V1C1 or ATP6V1D and ATP6V1F and ATP6V1G2 and ATP6V1E1 and ATP6V1A and ATP6V1H and ATP6V1B2 and ATP6V1C1 or ATP6V1D and ATP6V1F and ATP6V1G2 and ATP6V1B1 and ATP6V1E1 and ATP6V1A and ATP6V1H and ATP6V1C1 or ATP6V1D and ATP6V1F and ATP6V1H and ATP6V1C2 and ATP6V1A and ATP6V1E2 and ATP6V1G1 and ATP6V1B2 or ATP6V1D and ATP6V1F and ATP6V1G3 and ATP6V1C1 and ATP6V1B1 and ATP6V1A and ATP6V1E2 and ATP6V1H or ATP6V1D and ATP6V1H and ATP6V1F and ATP6V1G2 and ATP6V1B1 and ATP6V1E2 and ATP6V1A and ATP6V1C1 or ATP6V1D and ATP6V1F and ATP6V1G3 and ATP6V1A and ATP6V1E2 and ATP6V1H and ATP6V1C1 and ATP6V1B2 or ATP6V1D and ATP6V1F and ATP6V1G3 and ATP6V1E1 and ATP6V1C1 and ATP6V1B1 and ATP6V1A and ATP6V1H or ATP6V1D and ATP6V1H and ATP6V1F and ATP6V1G3 and ATP6V1E1 and ATP6V1C2 and ATP6V1B1 and ATP6V1A or ATP6V1D and ATP6V1F and ATP6V1H and ATP6V1G3 and ATP6V1E1 and ATP6V1A and ATP6V1C1 and ATP6V1B2 or ATP6V1D and ATP6V1H and ATP6V1F and ATP6V1G2 and ATP6V1E2 and ATP6V1A and ATP6V1B2 and ATP6V1C1 or ATP6V1D and ATP6V1F and ATP6V1H and ATP6V1B1 and ATP6V1A and ATP6V1E2 and ATP6V1G1 and ATP6V1C1 or ATP6V1D and ATP6V1F and ATP6V1H and ATP6V1G3 and ATP6V1E1 and ATP6V1C1 and ATP6V1A and ATP6V1B2 or ATP6V1D and ATP6V1F and ATP6V1E1 and ATP6V1C2 and ATP6V1G2 and ATP6V1A and ATP6V1H and ATP6V1B2 or ATP6V1D and ATP6V1F and ATP6V1C1 and ATP6V1G2 and ATP6V1B1 and ATP6V1A and ATP6V1E2 and ATP6V1H or ATP6V1D and ATP6V1H and ATP6V1F and ATP6V1G3 and ATP6V1C2 and ATP6V1E2 and ATP6V1A and ATP6V1B2 or ATP6V1D and ATP6V1F and ATP6V1H and ATP6V1E1 and ATP6V1C2 and ATP6V1B1 and ATP6V1A and ATP6V1G3 or ATP6V1D and ATP6V1H and ATP6V1F and ATP6V1E1 and ATP6V1C2 and ATP6V1B1 and ATP6V1A and ATP6V1G1 or ATP6V1D and ATP6V1F and ATP6V1C1 and ATP6V1A and ATP6V1E2 and ATP6V1H and ATP6V1G3 and ATP6V1B2 or ATP6V1D and ATP6V1F and ATP6V1E1 and ATP6V1A and ATP6V1H and ATP6V1G1 and ATP6V1C1 and ATP6V1B2 or ATP6V1D and ATP6V1H and ATP6V1F and ATP6V1G2 and ATP6V1E1 and ATP6V1B1 and ATP6V1A and ATP6V1C1 or ATP6V1D and ATP6V1F and ATP6V1G2 and ATP6V1H and ATP6V1E1 and ATP6V1C2 and ATP6V1B1 and ATP6V1A or ATP6V1D and ATP6V1F and ATP6V1C1 and ATP6V1A and ATP6V1E2 and ATP6V1H and ATP6V1G1 and ATP6V1B2 or ATP6V1D and ATP6V1F and ATP6V1B1 and ATP6V1A and ATP6V1E2 and ATP6V1H and ATP6V1G1 and ATP6V1C1 or ATP6V1D and ATP6V1F and ATP6V1G2 and ATP6V1E2 and ATP6V1H and ATP6V1C1 and ATP6V1A and ATP6V1B2 or ATP6V1D and ATP6V1H and ATP6V1F and ATP6V1E1 and ATP6V1C2 and ATP6V1G2 and ATP6V1B1 and ATP6V1A or ATP6V1D and ATP6V1H and ATP6V1F and ATP6V1E2 and ATP6V1G3 and ATP6V1C1 and ATP6V1A and ATP6V1B2 or ATP6V1D and ATP6V1F and ATP6V1E1 and ATP6V1B1 and ATP6V1A and ATP6V1H and ATP6V1G3 and ATP6V1C1 or ATP6V1D and ATP6V1H and ATP6V1F and ATP6V1C1 and ATP6V1A and ATP6V1E2 and ATP6V1G1 and ATP6V1B2 or ATP6V1D and ATP6V1F and ATP6V1G2 and ATP6V1E1 and ATP6V1C1 and ATP6V1A and ATP6V1H and ATP6V1B2 or ATP6V1D and ATP6V1F and ATP6V1G1 and ATP6V1H and ATP6V1E1 and ATP6V1C1 and ATP6V1A and ATP6V1B2 or ATP6V1D and ATP6V1H and ATP6V1F and ATP6V1E1 and ATP6V1C1 and ATP6V1G2 and ATP6V1B1 and ATP6V1A or ATP6V1D and ATP6V1F and ATP6V1G3 and ATP6V1B1 and ATP6V1A and ATP6V1E2 and ATP6V1H and ATP6V1C1 or ATP6V1D and ATP6V1F and ATP6V1G3 and ATP6V1E1 and ATP6V1C2 and ATP6V1A and ATP6V1H and ATP6V1B2 or ATP6V1D and ATP6V1F and ATP6V1G2 and ATP6V1A and ATP6V1E2 and ATP6V1H and ATP6V1C1 and ATP6V1B2 or ATP6V1D and ATP6V1F and ATP6V1G2 and ATP6V1C2 and ATP6V1E2 and ATP6V1H and ATP6V1A and ATP6V1B2 or ATP6V1D and ATP6V1F and ATP6V1H and ATP6V1C1 and ATP6V1B1 and ATP6V1A and ATP6V1E2 and ATP6V1G1 or ATP6V1D and ATP6V1H and ATP6V1F and ATP6V1E1 and ATP6V1C2 and ATP6V1A and ATP6V1G3 and ATP6V1B2 or ATP6V1D and ATP6V1H and ATP6V1F and ATP6V1C2 and ATP6V1G2 and ATP6V1B1 and ATP6V1E2 and ATP6V1A or ATP6V1D and ATP6V1F and ATP6V1G2 and ATP6V1E1 and ATP6V1A and ATP6V1H and ATP6V1B2 and ATP6V1C1 or ATP6V1D and ATP6V1F and ATP6V1G2 and ATP6V1C2 and ATP6V1B1 and ATP6V1A and ATP6V1E2 and ATP6V1H or ATP6V1D and ATP6V1F and ATP6V1H and ATP6V1E1 and ATP6V1C2 and ATP6V1A and ATP6V1G1 and ATP6V1B2 or ATP6V1D and ATP6V1F and ATP6V1C2 and ATP6V1G2 and ATP6V1B1 and ATP6V1A and ATP6V1E2 and ATP6V1H or ATP6V1D and ATP6V1H and ATP6V1F and ATP6V1C2 and ATP6V1G2 and ATP6V1E2 and ATP6V1A and ATP6V1B2 or ATP6V1D and ATP6V1F and ATP6V1B1 and ATP6V1E2 and ATP6V1G3 and ATP6V1H and ATP6V1C1 and ATP6V1A or ATP6V1D and ATP6V1F and ATP6V1H and ATP6V1E1 and ATP6V1C2 and ATP6V1G2 and ATP6V1A and ATP6V1B2 or ATP6V1D and ATP6V1F and ATP6V1G2 and ATP6V1E1 and ATP6V1C2 and ATP6V1B1 and ATP6V1A and ATP6V1H or ATP6V1D and ATP6V1H and ATP6V1F and ATP6V1E1 and ATP6V1C1 and ATP6V1G2 and ATP6V1A and ATP6V1B2 or ATP6V1D and ATP6V1F and ATP6V1H and ATP6V1A and ATP6V1E2 and ATP6V1G1 and ATP6V1C1 and ATP6V1B2 or ATP6V1D and ATP6V1F and ATP6V1G2 and ATP6V1E2 and ATP6V1H and ATP6V1C1 and ATP6V1A and ATP6V1B2 or ATP6V1D and ATP6V1F and ATP6V1G2 and ATP6V1B1 and ATP6V1E2 and ATP6V1H and ATP6V1A and ATP6V1C1 or ATP6V1D and ATP6V1F and ATP6V1G2 and ATP6V1B1 and ATP6V1E2 and ATP6V1H and ATP6V1C1 and ATP6V1A or ATP6V1D and ATP6V1F and ATP6V1C1 and ATP6V1B1 and ATP6V1A and ATP6V1E2 and ATP6V1H and ATP6V1G3 or ATP6V1D and ATP6V1F and ATP6V1G2 and ATP6V1E1 and ATP6V1C2 and ATP6V1A and ATP6V1H and ATP6V1B2 or ATP6V1D and ATP6V1F and ATP6V1H and ATP6V1C1 and ATP6V1A and ATP6V1E2 and ATP6V1G1 and ATP6V1B2 or ATP6V1D and ATP6V1F and ATP6V1G3 and ATP6V1C2 and ATP6V1E2 and ATP6V1H and ATP6V1A and ATP6V1B2 or ATP6V1D and ATP6V1F and ATP6V1C1 and ATP6V1B1 and ATP6V1A and ATP6V1E2 and ATP6V1H and ATP6V1G1 or ATP6V1D and ATP6V1F and ATP6V1E1 and ATP6V1C1 and ATP6V1B1 and ATP6V1A and ATP6V1H and ATP6V1G1 or ATP6V1D and ATP6V1H and ATP6V1F and ATP6V1G2 and ATP6V1E1 and ATP6V1C2 and ATP6V1B1 and ATP6V1A or ATP6V1D and ATP6V1F and ATP6V1C2 and ATP6V1B1 and ATP6V1A and ATP6V1E2 and ATP6V1H and ATP6V1G1 or ATP6V1D and ATP6V1F and ATP6V1G3 and ATP6V1E1 and ATP6V1C2 and ATP6V1B1 and ATP6V1A and ATP6V1H or ATP6V1D and ATP6V1F and ATP6V1G2 and ATP6V1B1 and ATP6V1E1 and ATP6V1A and ATP6V1H and ATP6V1C1 or ATP6V1D and ATP6V1H and ATP6V1F and ATP6V1E1 and ATP6V1G2 and ATP6V1A and ATP6V1C1 and ATP6V1B2 or ATP6V1D and ATP6V1H and ATP6V1F and ATP6V1B1 and ATP6V1E2 and ATP6V1G3 and ATP6V1A and ATP6V1C1 or ATP6V1D and ATP6V1F and ATP6V1G2 and ATP6V1A and ATP6V1E2 and ATP6V1H and ATP6V1C1 and ATP6V1B2 or ATP6V1D and ATP6V1H and ATP6V1F and ATP6V1C2 and ATP6V1B1 and ATP6V1E2 and ATP6V1G3 and ATP6V1A or ATP6V1D and ATP6V1H and ATP6V1F and ATP6V1G3 and ATP6V1B1 and ATP6V1E2 and ATP6V1A and ATP6V1C1 or ATP6V1D and ATP6V1F and ATP6V1A and ATP6V1E2 and ATP6V1H and ATP6V1G3 and ATP6V1C1 and ATP6V1B2 or ATP6V1D and ATP6V1F and ATP6V1G2 and ATP6V1C1 and ATP6V1B1 and ATP6V1A and ATP6V1E2 and ATP6V1H or ATP6V1D and ATP6V1H and ATP6V1F and ATP6V1E1 and ATP6V1C2 and ATP6V1B1 and ATP6V1A and ATP6V1G3 or ATP6V1D and ATP6V1H and ATP6V1F and ATP6V1E1 and ATP6V1B1 and ATP6V1A and ATP6V1G1 and ATP6V1C1 or ATP6V1D and ATP6V1H and ATP6V1F and ATP6V1E1 and ATP6V1A and ATP6V1G3 and ATP6V1C1 and ATP6V1B2 or ATP6V1D and ATP6V1F and ATP6V1H and ATP6V1E1 and ATP6V1C2 and ATP6V1B1 and ATP6V1A and ATP6V1G1 or ATP6V1D and ATP6V1F and ATP6V1B1 and ATP6V1A and ATP6V1E2 and ATP6V1H and ATP6V1G3 and ATP6V1C1 or ATP6V1D and ATP6V1F and ATP6V1C2 and ATP6V1B1 and ATP6V1A and ATP6V1E2 and ATP6V1H and ATP6V1G3 or ATP6V1D and ATP6V1H and ATP6V1F and ATP6V1G3 and ATP6V1E1 and ATP6V1C1 and ATP6V1B1 and ATP6V1A or ATP6V1D and ATP6V1F and ATP6V1G2 and ATP6V1B1 and ATP6V1E1 and ATP6V1C1 and ATP6V1A and ATP6V1H or ATP6V1D and ATP6V1H and ATP6V1F and ATP6V1G2 and ATP6V1E1 and ATP6V1C2 and ATP6V1A and ATP6V1B2 or ATP6V1D and ATP6V1F and ATP6V1B1 and ATP6V1G3 and ATP6V1H and ATP6V1E1 and ATP6V1C1 and ATP6V1A). PMID 10224039, 12628346.